A KEGG organism pathway
Organism: Pseudomonas sp. UW4 (Prokaryotes > Bacteria > other Gammaproteobacteria > Pseudomonas) (part 4 of 10)
Genes are placed on KEGG's reference pathway by orthology. The organism may not use every step.

[Reaction sequence 32]
(5) dTMP <=> dTDP. ATP + dTMP <=> ADP + dTDP (R02094, EC 2.7.4.9). Catalysed by dTMP kinase: tmk (PputUW4_04028).
(6) dTDP <=> dTTP. ATP + dTDP <=> ADP + dTTP (R02093, EC 2.7.4.6). Catalysed by nucleoside-diphosphate kinase: ndk.

[Reaction sequence 33 (genes listed for only part of it)]
(1) AMP <=> IMP. Reaction R00181. No gene is listed for this step.
(2) IMP <=> Inosine. IMP + H2O <=> Inosine + Orthophosphate (R01126, EC 3.1.3.5, 3.1.3.-). Catalysed by 5'-nucleotidase: PputUW4_01419; 5'/3'-nucleotidase: surE1 (PputUW4_01116), surE2 (PputUW4_01671); GMP/IMP 5'-nucleotidase: PputUW4_00226.
(3) From the substrate of step 1: AMP <=> Adenosine. AMP + H2O <=> Adenosine + Orthophosphate (R00183, EC 3.1.3.5). Catalysed by 5'-nucleotidase: PputUW4_01419; 5'/3'-nucleotidase: surE1, surE2.
(4) Adenosine <=> Inosine. Adenosine + H2O <=> Inosine + Ammonia (R01560, EC 3.5.4.4). Catalysed by purine-nucleoside/S-methyl-5'-thioadenosine phosphorylase / adenosine deaminase: PputUW4_04652.
(5) Inosine <=> Hypoxanthine. Inosine + Orthophosphate <=> Hypoxanthine + alpha-D-Ribose 1-phosphate (R01863, EC 2.4.2.1). Catalysed by purine-nucleoside/S-methyl-5'-thioadenosine phosphorylase / adenosine deaminase: PputUW4_04652; purine/pyrimidine-nucleoside phosphorylase: PputUW4_01471.
(6) Hypoxanthine <=> Xanthine. Hypoxanthine + NAD+ + H2O <=> Xanthine + NADH + H+ (R01768, EC 1.17.1.4). Catalysed by xanthine dehydrogenase small subunit: xdhA (PputUW4_03599); xanthine dehydrogenase large subunit: xdhB (PputUW4_03600).
(7) Xanthine <=> Urate. Xanthine + NAD+ + H2O <=> Urate + NADH + H+ (R02103, EC 1.17.1.4). Catalysed by xanthine dehydrogenase small subunit: xdhA; xanthine dehydrogenase large subunit: xdhB.

[Reaction sequence 34]
(1) IMP <=> Xanthosine 5'-phosphate. IMP + NAD+ + H2O <=> Xanthosine 5'-phosphate + NADH + H+ (R01130, EC 1.1.1.205). Catalysed by IMP dehydrogenase: guaB (PputUW4_00979).
(2) Xanthosine 5'-phosphate <=> GMP. ATP + Xanthosine 5'-phosphate + Ammonia <=> AMP + Diphosphate + GMP (R01230, EC 6.3.5.2). Catalysed by GMP synthase (glutamine-hydrolysing): guaA1 (PputUW4_00980). Alternatively: ATP + Xanthosine 5'-phosphate + L-Glutamine + H2O <=> AMP + Diphosphate + GMP + L-Glutamate (R01231, EC 6.3.5.2). Catalysed by GMP synthase (glutamine-hydrolysing): guaA1.
(3) GMP <=> GDP. ATP + GMP <=> ADP + GDP (R00332, EC 2.7.4.8). Catalysed by guanylate kinase: gmk (PputUW4_05334).
(4) GDP <=> GTP. ATP + GDP <=> ADP + GTP (R00330, EC 2.7.4.6). Catalysed by nucleoside-diphosphate kinase: ndk.

[Reaction sequence 35]
(1) UMP <=> UDP. ATP + UMP <=> ADP + UDP (R00158, EC 2.7.4.22). Catalysed by uridylate kinase: pyrH (PputUW4_01090).
(2) UDP <=> UTP. ATP + UDP <=> ADP + UTP (R00156, EC 2.7.4.6). Catalysed by nucleoside-diphosphate kinase: ndk.
(3) UTP <=> CTP. ATP + UTP + Ammonia <=> ADP + Orthophosphate + CTP (R00571, EC 6.3.4.2). Catalysed by CTP synthase: pyrG1 (PputUW4_01106). Alternatively: ATP + UTP + L-Glutamine + H2O <=> ADP + Orthophosphate + CTP + L-Glutamate (R00573, EC 6.3.4.2). Catalysed by CTP synthase: pyrG1.
(4) CTP <=> CDP. ATP + CDP <=> ADP + CTP (R00570, EC 2.7.4.6). Catalysed by nucleoside-diphosphate kinase: ndk.

[Reaction sequence 36]
(1) L-Tyrosine <=> 3-(4-Hydroxyphenyl)pyruvate. L-Tyrosine + 2-Oxoglutarate <=> 3-(4-Hydroxyphenyl)pyruvate + L-Glutamate (R00734, EC 2.6.1.1, 2.6.1.57, 2.6.1.9). Catalysed by aspartate aminotransferase: PputUW4_03334; aspartate aminotransferase: PputUW4_03915; histidinol-phosphate aminotransferase: hisC1, hisC2, PputUW4_01810; aromatic-amino-acid transaminase: PputUW4_03469.
(2) 3-(4-Hydroxyphenyl)pyruvate <=> Homogentisate. 3-(4-Hydroxyphenyl)pyruvate + Oxygen <=> Homogentisate + CO2 (R02521, EC 1.13.11.27). Catalysed by 4-hydroxyphenylpyruvate dioxygenase: hppD (PputUW4_02423).
(3) Homogentisate <=> 4-Maleylacetoacetate. Homogentisate + Oxygen <=> 4-Maleylacetoacetate (R02519, EC 1.13.11.5). Catalysed by homogentisate 1,2-dioxygenase: hmgA (PputUW4_00825).
(4) 4-Maleylacetoacetate <=> 4-Fumarylacetoacetate (R03181, EC 5.2.1.2). Catalysed by maleylacetoacetate isomerase: maiA (PputUW4_00827).
(5) 4-Fumarylacetoacetate <=> Acetoacetate + Fumarate. Acetoacetate + Fumarate <=> 4-Fumarylacetoacetate + H2O (R01364, EC 3.7.1.2). Catalysed by fumarylacetoacetase: fahA (PputUW4_00826).

[Reaction sequence 37]
(1) L-Histidine <=> Urocanate. L-Histidine <=> Urocanate + Ammonia (R01168, EC 4.3.1.3). Catalysed by histidine ammonia-lyase: hutH1 (PputUW4_00305), hutH2 (PputUW4_00306), PputUW4_00369.
(2) Urocanate <=> 4-Imidazolone-5-propanoate. 4-Imidazolone-5-propanoate <=> Urocanate + H2O (R02914, EC 4.2.1.49). Catalysed by urocanate hydratase: hutU (PputUW4_00301).
(3) 4-Imidazolone-5-propanoate <=> N-Formimino-L-glutamate. 4-Imidazolone-5-propanoate + H2O <=> N-Formimino-L-glutamate (R02288, EC 3.5.2.7). Catalysed by imidazolonepropionase: hutI (PputUW4_00308).
(4) N-Formimino-L-glutamate <=> N-Formyl-L-glutamate. N-Formimino-L-glutamate + H2O <=> N-Formyl-L-glutamate + Ammonia (R02286, EC 3.5.3.13). Catalysed by formimidoylglutamate deiminase: hutF (PputUW4_00297).
(5) N-Formyl-L-glutamate <=> L-Glutamate. N-Formyl-L-glutamate + H2O <=> Formate + L-Glutamate (R00525, EC 3.5.1.68). Catalysed by N-formylglutamate deformylase: hutG (PputUW4_00309).

[Reaction sequence 38]
(1) L-Aspartate <=> Iminoaspartate. L-Aspartate + Oxygen <=> Iminoaspartate + Hydrogen peroxide (R00481, EC 1.4.3.16). Catalysed by L-aspartate oxidase: nadB (PputUW4_01277).
(2) Iminoaspartate <=> Quinolinate. Quinolinate + 2 H2O + Orthophosphate <=> Iminoaspartate + Glycerone phosphate (R04292, EC 2.5.1.72). Catalysed by quinolinate synthase: nadA (PputUW4_04286).
(3) Quinolinate <=> Nicotinate D-ribonucleotide. Nicotinate D-ribonucleotide + Diphosphate + CO2 <=> Quinolinate + 5-Phospho-alpha-D-ribose 1-diphosphate (R03348, EC 2.4.2.19). Catalysed by nicotinate-nucleotide pyrophosphorylase (carboxylating): nadC (PputUW4_00712).
(4) Nicotinate D-ribonucleotide <=> Deamino-NAD+. ATP + Nicotinate D-ribonucleotide <=> Diphosphate + Deamino-NAD+ (R03005, EC 2.7.7.18). Catalysed by nicotinate-nucleotide adenylyltransferase: nadD (PputUW4_04786).
(5) Deamino-NAD+ <=> NAD+. ATP + Deamino-NAD+ + Ammonia <=> AMP + Diphosphate + NAD+ (R00189, EC 6.3.1.5). Catalysed by NAD+ synthase: nadE (PputUW4_00476).

[Reaction sequence 39]
(1) L-Valine <=> 3-Methyl-2-oxobutanoic acid. Reaction R01214 (ilvE1, ilvE2), as in step 5 of reaction sequence 7.
(2) 3-Methyl-2-oxobutanoic acid <=> 2-Dehydropantoate. 5,10-Methylenetetrahydrofolate + 3-Methyl-2-oxobutanoic acid + H2O <=> Tetrahydrofolate + 2-Dehydropantoate (R01226, EC 2.1.2.11). Catalysed by 3-methyl-2-oxobutanoate hydroxymethyltransferase: panB (PputUW4_04631).
(3) 2-Dehydropantoate <=> (R)-Pantoate. (R)-Pantoate + NADP+ <=> 2-Dehydropantoate + NADPH + H+ (R02472, EC 1.1.1.169). Catalysed by 2-dehydropantoate 2-reductase: panE1 (PputUW4_01418), panE2 (PputUW4_04310).
(4) New starting compound: L-Aspartate <=> beta-Alanine. L-Aspartate <=> beta-Alanine + CO2 (R00489, EC 4.1.1.11). Catalysed by aspartate 1-decarboxylase: panD (PputUW4_04633).
(5) (R)-Pantoate + beta-Alanine <=> Pantothenate. ATP + (R)-Pantoate + beta-Alanine <=> AMP + Diphosphate + Pantothenate (R02473, EC 6.3.2.1). Catalysed by pantoate--beta-alanine ligase: panC (PputUW4_04632).

[Reaction sequence 40]
(1) Pantothenate <=> D-4'-Phosphopantothenate. ATP + Pantothenate <=> ADP + D-4'-Phosphopantothenate (R03018, EC 2.7.1.33). Catalysed by type III pantothenate kinase: coaX (PputUW4_04899).
(2) D-4'-Phosphopantothenate <=> (R)-4'-Phosphopantothenoyl-L-cysteine. CTP + D-4'-Phosphopantothenate + L-Cysteine <=> CMP + Diphosphate + (R)-4'-Phosphopantothenoyl-L-cysteine (R04231, EC 6.3.2.5). Catalysed by phosphopantothenoylcysteine decarboxylase / phosphopantothenate---cysteine ligase: coaBC (PputUW4_05324).
(3) (R)-4'-Phosphopantothenoyl-L-cysteine <=> Pantetheine 4'-phosphate. (R)-4'-Phosphopantothenoyl-L-cysteine <=> Pantetheine 4'-phosphate + CO2 (R03269, EC 4.1.1.36). Catalysed by phosphopantothenoylcysteine decarboxylase / phosphopantothenate---cysteine ligase: coaBC.
(4) Pantetheine 4'-phosphate <=> Dephospho-CoA. ATP + Pantetheine 4'-phosphate <=> Diphosphate + Dephospho-CoA (R03035, EC 2.7.7.3). Catalysed by pantetheine-phosphate adenylyltransferase: coaD (PputUW4_05146).
(5) Dephospho-CoA <=> CoA. ATP + Dephospho-CoA <=> ADP + CoA (R00130, EC 2.7.1.24). Catalysed by dephospho-CoA kinase: coaE (PputUW4_04643).

[Reaction sequence 41]
(1) Pimeloyl-[acyl-carrier protein] <=> 8-Amino-7-oxononanoate. Pimeloyl-[acyl-carrier protein] + L-Alanine <=> 8-Amino-7-oxononanoate + Acyl-carrier protein + CO2 (R10124, EC 2.3.1.47). Catalysed by 8-amino-7-oxononanoate synthase: bioF (PputUW4_04982).
(2) New starting compound: Pimeloyl-CoA <=> 8-Amino-7-oxononanoate. Pimeloyl-CoA + L-Alanine <=> 8-Amino-7-oxononanoate + CoA + CO2 (R03210, EC 2.3.1.47). Catalysed by 8-amino-7-oxononanoate synthase: bioF.
(3) 8-Amino-7-oxononanoate <=> 7,8-Diaminononanoate. S-Adenosyl-L-methionine + 8-Amino-7-oxononanoate <=> S-Adenosyl-4-methylthio-2-oxobutanoate + 7,8-Diaminononanoate (R03231, EC 2.6.1.62). Catalysed by adenosylmethionine---8-amino-7-oxononanoate aminotransferase: bioA (PputUW4_05087).
(4) 7,8-Diaminononanoate <=> Dethiobiotin. ATP + 7,8-Diaminononanoate + CO2 <=> ADP + Orthophosphate + Dethiobiotin (R03182, EC 6.3.3.3). Catalysed by dethiobiotin synthetase: bioD (PputUW4_04979).
(5) Dethiobiotin <=> Biotin. Dethiobiotin + Sulfur donor + 2 S-Adenosyl-L-methionine + 2 e- + 2 H+ <=> Biotin + 2 L-Methionine + 2 5'-Deoxyadenosine (R01078, EC 2.8.1.6). Catalysed by biotin synthase: bioB (PputUW4_04983).

[Reaction sequence 42]
(1) D-Galactonate <=> 2-Dehydro-3-deoxy-D-galactonate. D-Galactonate <=> 2-Dehydro-3-deoxy-D-galactonate + H2O (R03033, EC 4.2.1.6). Catalysed by galactonate dehydratase: PputUW4_01316.
(2) 2-Dehydro-3-deoxy-D-galactonate <=> 2-Dehydro-3-deoxy-6-phospho-D-galactonate. ATP + 2-Dehydro-3-deoxy-D-galactonate <=> ADP + 2-Dehydro-3-deoxy-6-phospho-D-galactonate (R03387, EC 2.7.1.58). Catalysed by 2-dehydro-3-deoxygalactonokinase: PputUW4_01314.
(3) 2-Dehydro-3-deoxy-6-phospho-D-galactonate <=> D-Glyceraldehyde 3-phosphate. 2-Dehydro-3-deoxy-6-phospho-D-galactonate <=> Pyruvate + D-Glyceraldehyde 3-phosphate (R01064, EC 4.1.2.21). Catalysed by 2-dehydro-3-deoxyphosphogalactonate aldolase: PputUW4_01315.
(4) D-Glyceraldehyde 3-phosphate <=> 3-Phospho-D-glyceroyl phosphate. Reaction R01061 (gap1, gap2), as in step 5 of reaction sequence 20.
(5) 3-Phospho-D-glyceroyl phosphate <=> 3-Phospho-D-glycerate. Reaction R01512 (pgk), as in step 4 of reaction sequence 20.

[Reaction sequence 43]
(1) L-Arginine <=> N2-Succinyl-L-arginine. Succinyl-CoA + L-Arginine <=> CoA + N2-Succinyl-L-arginine (R00832, EC 2.3.1.109). Catalysed by arginine N-succinyltransferase: astA1 (PputUW4_03214), aruG (PputUW4_03215), astA2 (PputUW4_04173), astA3 (PputUW4_04174).
(2) N2-Succinyl-L-arginine <=> N2-Succinyl-L-ornithine. N2-Succinyl-L-arginine + 2 H2O <=> N2-Succinyl-L-ornithine + CO2 + 2 Ammonia (R04189, EC 3.5.3.23). Catalysed by succinylarginine dihydrolase: astB (PputUW4_04171).
(3) N2-Succinyl-L-ornithine <=> N-Succinyl-L-glutamate 5-semialdehyde. N2-Succinyl-L-ornithine + 2-Oxoglutarate <=> N-Succinyl-L-glutamate 5-semialdehyde + L-Glutamate (R04217, EC 2.6.1.81). Catalysed by succinylornithine aminotransferase: argD2 (PputUW4_04175).
(4) N-Succinyl-L-glutamate 5-semialdehyde <=> N-Succinyl-L-glutamate. N-Succinyl-L-glutamate 5-semialdehyde + NAD+ + H2O <=> N-Succinyl-L-glutamate + NADH + H+ (R05049, EC 1.2.1.71). Catalysed by succinylglutamic semialdehyde dehydrogenase: astD (PputUW4_04172).
(5) N-Succinyl-L-glutamate <=> L-Glutamate. N-Succinyl-L-glutamate + H2O <=> L-Glutamate + Succinate (R00411, EC 3.5.1.96). Catalysed by succinylglutamate desuccinylase: astE (PputUW4_04169).

[Reaction sequence 44]
(1) GTP <=> (8S)-3',8-Cyclo-7,8-dihydroguanosine 5'-triphosphate. GTP + S-Adenosyl-L-methionine + Reduced acceptor <=> (8S)-3',8-Cyclo-7,8-dihydroguanosine 5'-triphosphate + 5'-Deoxyadenosine + L-Methionine + Acceptor (R09394, EC 4.1.99.22). Catalysed by GTP 3',8-cyclase: moaA1 (PputUW4_03057), moaA2 (PputUW4_04024).
(2) (8S)-3',8-Cyclo-7,8-dihydroguanosine 5'-triphosphate <=> Precursor Z. (8S)-3',8-Cyclo-7,8-dihydroguanosine 5'-triphosphate + H2O <=> Precursor Z + Diphosphate (R11372, EC 4.6.1.17). Catalysed by cyclic pyranopterin monophosphate synthase: moaC1 (PputUW4_03064), moaC2 (PputUW4_04467).
(3) Precursor Z <=> Molybdopterin. Precursor Z + 2 Thiocarboxy-[sulfur-carrier protein] <=> Molybdopterin + 2 Sulfur-carrier protein (R09395, EC 2.8.1.12). Catalysed by molybdopterin synthase catalytic subunit: moaE1 (PputUW4_03066), moaE2 (PputUW4_04465).
(4) Molybdopterin <=> Adenylated molybdopterin. ATP + Molybdopterin <=> Diphosphate + Adenylated molybdopterin (R09726, EC 2.7.7.75). Catalysed by molybdopterin adenylyltransferase: moaB1 (PputUW4_01462), moaB2 (PputUW4_03061).
(5) Adenylated molybdopterin <=> Molybdoenzyme molybdenum cofactor. Adenylated molybdopterin + Molybdate <=> Molybdoenzyme molybdenum cofactor + AMP + H2O (R09735, EC 2.10.1.1). Catalysed by molybdopterin molybdotransferase: moeA1 (PputUW4_01463), moeA2 (PputUW4_03060).

[Reaction sequence 45]
(1) D-Fructose 6-phosphate <=> D-Mannose 6-phosphate. D-Mannose 6-phosphate <=> D-Fructose 6-phosphate (R00772, EC 5.3.1.8). Catalysed by mannose-1-phosphate guanylyltransferase / mannose-6-phosphate isomerase: PputUW4_01528, algA (PputUW4_04482).
(2) D-Mannose 6-phosphate <=> D-Mannose 1-phosphate (R01818, EC 5.4.2.8). Catalysed by phosphomannomutase / phosphoglucomutase: algC (PputUW4_05326).
(3) D-Mannose 1-phosphate <=> GDP-mannose. GTP + D-Mannose 1-phosphate <=> Diphosphate + GDP-mannose (R00885, EC 2.7.7.13). Catalysed by mannose-1-phosphate guanylyltransferase / mannose-6-phosphate isomerase: PputUW4_01528, algA.
(4) GDP-mannose <=> GDP-4-dehydro-6-deoxy-D-mannose. GDP-mannose <=> GDP-4-dehydro-6-deoxy-D-mannose + H2O (R00888, EC 4.2.1.47). Catalysed by GDPmannose 4,6-dehydratase: gmd (PputUW4_01529).
(5) GDP-4-dehydro-6-deoxy-D-mannose <=> GDP-4-amino-4,6-dideoxy-alpha-D-mannose. GDP-4-amino-4,6-dideoxy-alpha-D-mannose + 2-Oxoglutarate <=> GDP-4-dehydro-6-deoxy-D-mannose + L-Glutamate (R10460, EC 2.6.1.102). Catalysed by perosamine synthetase: PputUW4_03899.

[Reaction sequence 46]
(1) L-Methionine <=> S-Adenosyl-L-methionine. Reaction R00177 (metK), as in step 1 of reaction sequence 15.
(2) S-Adenosyl-L-methionine <=> S-Adenosyl-L-homocysteine. S-Adenosyl-L-methionine + DNA cytosine <=> S-Adenosyl-L-homocysteine + 5-Methylcytosine in DNA (R04858, EC 2.1.1.37). Catalysed by DNA (cytosine-5)-methyltransferase 1: PputUW4_04188.
(3) S-Adenosyl-L-homocysteine <=> L-Homocysteine. S-Adenosyl-L-homocysteine + H2O <=> Adenosine + L-Homocysteine (R00192, EC 3.13.2.1). Catalysed by adenosylhomocysteinase: ahcY (PputUW4_05078).
(4) L-Serine + L-Homocysteine <=> L-Cystathionine. L-Serine + L-Homocysteine <=> L-Cystathionine + H2O (R01290, EC 4.2.1.22). Catalysed by cystathionine beta-synthase: PputUW4_03161.

[Reaction sequence 47]
(1) IMP <=> N6-(1,2-Dicarboxyethyl)-AMP. GTP + IMP + L-Aspartate <=> GDP + Orthophosphate + N6-(1,2-Dicarboxyethyl)-AMP (R01135, EC 6.3.4.4). Catalysed by adenylosuccinate synthase: purA (PputUW4_00457).
(2) N6-(1,2-Dicarboxyethyl)-AMP <=> AMP. N6-(1,2-Dicarboxyethyl)-AMP <=> Fumarate + AMP (R01083, EC 4.3.2.2). Catalysed by adenylosuccinate lyase: purB.
(3) AMP <=> ADP. ATP + AMP <=> 2 ADP (R00127, EC 2.7.4.3). Catalysed by adenylate kinase: adk (PputUW4_01058).
(4) ADP <=> ATP. ATP + NDP <=> ADP + Nucleoside triphosphate (R00331, EC 2.7.4.6). Catalysed by nucleoside-diphosphate kinase: ndk.

[Reaction sequence 48]
(1) L-Arginine <=> Agmatine. L-Arginine <=> Agmatine + CO2 (R00566, EC 4.1.1.19). Catalysed by arginine decarboxylase: PputUW4_02029, PputUW4_02877; arginine decarboxylase: speA (PputUW4_00561).
(2) Agmatine <=> Putrescine. Agmatine + H2O <=> Putrescine + Urea (R01157, EC 3.5.3.11). Catalysed by agmatinase: speB1 (PputUW4_01867), speB2 (PputUW4_02471).
(3) New starting compound: S-Adenosyl-L-methionine <=> S-Adenosylmethioninamine. Reaction R00178 (speD), as in step 2 of reaction sequence 15.
(4) S-Adenosylmethioninamine + Putrescine <=> Spermidine. Reaction R01920 (PputUW4_02826, speE), as in step 3 of reaction sequence 15.

[Reaction sequence 49]
(1) D-Ribulose 5-phosphate <=> D-Arabinose 5-phosphate. D-Arabinose 5-phosphate <=> D-Ribulose 5-phosphate (R01530, EC 5.3.1.13). Catalysed by arabinose-5-phosphate isomerase: kdsD (PputUW4_00782).
(2) D-Arabinose 5-phosphate <=> 3-Deoxy-D-manno-octulosonate 8-phosphate. 3-Deoxy-D-manno-octulosonate 8-phosphate + Orthophosphate <=> Phosphoenolpyruvate + D-Arabinose 5-phosphate + H2O (R03254, EC 2.5.1.55). Catalysed by 2-dehydro-3-deoxyphosphooctonate aldolase (KDO 8-P synthase): kdsA (PputUW4_01107).
(3) 3-Deoxy-D-manno-octulosonate 8-phosphate <=> 3-Deoxy-D-manno-octulosonate. 3-Deoxy-D-manno-octulosonate 8-phosphate + H2O <=> 3-Deoxy-D-manno-octulosonate + Orthophosphate (R03350, EC 3.1.3.45). Catalysed by 3-deoxy-D-manno-octulosonate 8-phosphate phosphatase (KDO 8-P phosphatase): kdsC (PputUW4_00781).
(4) 3-Deoxy-D-manno-octulosonate <=> CMP-3-deoxy-D-manno-octulosonate. CTP + 3-Deoxy-D-manno-octulosonate <=> Diphosphate + CMP-3-deoxy-D-manno-octulosonate (R03351, EC 2.7.7.38). Catalysed by 3-deoxy-manno-octulosonate cytidylyltransferase (CMP-KDO synthetase): kdsB (PputUW4_04049).

[Reaction sequence 50]
(1) beta-D-Glucose 6-phosphate <=> D-Glucono-1,5-lactone 6-phosphate. Reaction R02736 (zwf1, zwf2), as in step 1 of reaction sequence 6.
(2) D-Glucono-1,5-lactone 6-phosphate <=> 6-Phospho-D-gluconate. Reaction R02035 (pgl, PputUW4_02856), as in step 2 of reaction sequence 6.
(3) 6-Phospho-D-gluconate <=> 2-Dehydro-3-deoxy-6-phospho-D-gluconate. 6-Phospho-D-gluconate <=> 2-Dehydro-3-deoxy-6-phospho-D-gluconate + H2O (R02036, EC 4.2.1.12). Catalysed by phosphogluconate dehydratase: edd (PputUW4_04262).
(4) 2-Dehydro-3-deoxy-6-phospho-D-gluconate <=> D-Glyceraldehyde 3-phosphate + Pyruvate (R05605, EC 4.1.2.14). Catalysed by 2-dehydro-3-deoxyphosphogluconate aldolase / (4S)-4-hydroxy-2-oxoglutarate aldolase: eda (PputUW4_04248).

[Reaction sequence 51]
(1) Sulfate <=> Adenylyl sulfate. ATP + Sulfate <=> Diphosphate + Adenylyl sulfate (R00529, EC 2.7.7.4). Catalysed by bifunctional enzyme CysN/CysC: cysN (PputUW4_00796); sulfate adenylyltransferase subunit 2: cysD (PputUW4_00795).
(2) Adenylyl sulfate <=> 3'-Phosphoadenylyl sulfate. ATP + Adenylyl sulfate <=> ADP + 3'-Phosphoadenylyl sulfate (R00509, EC 2.7.1.25). Catalysed by bifunctional enzyme CysN/CysC: cysN.
(3) 3'-Phosphoadenylyl sulfate <=> Sulfite. Thioredoxin + 3'-Phosphoadenylyl sulfate <=> Thioredoxin disulfide + Sulfite + Adenosine 3',5'-bisphosphate (R02021, EC 1.8.4.8). Catalysed by phosphoadenosine phosphosulfate reductase: cysH (PputUW4_03665).
(4) Sulfite <=> Hydrogen sulfide. Hydrogen sulfide + 3 NADP+ + 3 H2O <=> Sulfite + 3 NADPH + 3 H+ (R00858, EC 1.8.1.2). Catalysed by sulfite reductase (NADPH) flavoprotein alpha-component: PputUW4_00725; sulfite reductase (NADPH) hemoprotein beta-component: cysI (PputUW4_02350).

[Reaction sequence 52]
(1) Glycine + Lipoylprotein <=> [Protein]-S8-aminomethyldihydrolipoyllysine + CO2 (R03425, EC 1.4.4.2). Catalysed by glycine cleavage system P protein (glycine dehydrogenase): gcvP1 (PputUW4_04281), gcvP2 (PputUW4_05228).
(2) [Protein]-S8-aminomethyldihydrolipoyllysine + Tetrahydrofolate <=> Dihydrolipoylprotein + 5,10-Methylenetetrahydrofolate + Ammonia (R04125, EC 2.1.2.10). Catalysed by glycine cleavage system T protein (aminomethyltransferase): gcvT1 (PputUW4_04283), gcvT2 (PputUW4_05230).
(3) Dihydrolipoylprotein <=> Lipoylprotein. Dihydrolipoylprotein + NAD+ <=> Lipoylprotein + NADH + H+ (R03815, EC 1.8.1.4). Catalysed by dihydrolipoyl dehydrogenase: lpdA1, lpdA2, lpdA3.
(4) From the substrate of step 2: Glycine + Tetrahydrofolate <=> Ammonia + 5,10-Methylenetetrahydrofolate. Glycine + Tetrahydrofolate + NAD+ <=> 5,10-Methylenetetrahydrofolate + Ammonia + CO2 + NADH + H+ (R01221, EC 1.4.1.27). Catalysed by glycine cleavage system P protein (glycine dehydrogenase): gcvP1, gcvP2; dihydrolipoyl dehydrogenase: lpdA1, lpdA2, lpdA3; glycine cleavage system T protein (aminomethyltransferase): gcvT1, gcvT2; glycine cleavage system H protein: gcvH1 (PputUW4_01864), gcvH2 (PputUW4_04280), gcvH3 (PputUW4_05229).

[Reaction sequence 53]
(1) Catechol <=> cis,cis-Muconate. Catechol + Oxygen <=> cis,cis-Muconate (R00817, EC 1.13.11.1). Catalysed by catechol 1,2-dioxygenase: catA (PputUW4_03259).
(2) cis,cis-Muconate <=> (S)-5-Oxo-2,5-dihydrofuran-2-acetate (R06989, EC 5.5.1.1). Catalysed by muconate cycloisomerase: catB (PputUW4_03261).
(3) (S)-5-Oxo-2,5-dihydrofuran-2-acetate <=> 2-Oxo-2,3-dihydrofuran-5-acetate (R06990, EC 5.3.3.4). Catalysed by muconolactone D-isomerase: catC (PputUW4_03260).
(4) 2-Oxo-2,3-dihydrofuran-5-acetate <=> 3-Oxoadipate. 2-Oxo-2,3-dihydrofuran-5-acetate + H2O <=> 3-Oxoadipate (R02991, EC 3.1.1.24). Catalysed by 3-oxoadipate enol-lactonase: pcaD1 (PputUW4_01207), PputUW4_03981.

[Reaction sequence 54]
(1) 3-Methyl-2-oxobutanoic acid + Acetyl-CoA <=> alpha-Isopropylmalate. alpha-Isopropylmalate + CoA <=> Acetyl-CoA + 3-Methyl-2-oxobutanoic acid + H2O (R01213, EC 2.3.3.13). Catalysed by 2-isopropylmalate synthase: leuA (PputUW4_00946).
(2) alpha-Isopropylmalate => (2R,3S)-3-Isopropylmalate. alpha-Isopropylmalate <=> 2-Isopropylmaleate + H2O (R03968, EC 4.2.1.33). Catalysed by 3-isopropylmalate/(R)-2-methylmalate dehydratase large subunit: leuC (PputUW4_03451); 3-isopropylmalate/(R)-2-methylmalate dehydratase small subunit: leuD (PputUW4_03450). Then: (2R,3S)-3-Isopropylmalate <=> 2-Isopropylmaleate + H2O (R04001, EC 4.2.1.33). Catalysed by 3-isopropylmalate/(R)-2-methylmalate dehydratase large subunit: leuC; 3-isopropylmalate/(R)-2-methylmalate dehydratase small subunit: leuD.
(3) (2R,3S)-3-Isopropylmalate <=> 4-Methyl-2-oxopentanoate. (2R,3S)-3-Isopropylmalate + NAD+ <=> (2S)-2-Isopropyl-3-oxosuccinate + NADH + H+ (R04426, EC 1.1.1.85). Catalysed by 3-isopropylmalate dehydrogenase: leuB (PputUW4_03448). Then: 4-Methyl-2-oxopentanoate + CO2 <=> (2S)-2-Isopropyl-3-oxosuccinate (R01652). Non-enzymatic.

[Reaction sequence 55 (genes listed for only part of it)]
(1) Acetyl-CoA <=> Malonyl-CoA. ATP + Acetyl-CoA + HCO3- <=> ADP + Orthophosphate + Malonyl-CoA (R00742, EC 6.4.1.2). Catalysed by acetyl-CoA carboxylase, biotin carboxylase subunit: accC (PputUW4_00552); acetyl-CoA carboxylase carboxyl transferase subunit alpha: accA (PputUW4_01104); acetyl-CoA carboxylase carboxyl transferase subunit beta: accD (PputUW4_03441); acetyl-CoA carboxylase biotin carboxyl carrier protein: accB (PputUW4_00553).
(2) Malonyl-CoA <=> Malonyl-[acyl-carrier protein]. Malonyl-CoA + Acyl-carrier protein <=> CoA + Malonyl-[acyl-carrier protein] (R01626, EC 2.3.1.39). Catalysed by [acyl-carrier-protein] S-malonyltransferase: fabD (PputUW4_04034).
(3) From the substrate of step 1: Acetyl-CoA <=> Acetyl-[acyl-carrier protein]. Reaction R01624. No gene is listed for this step.
(4) Acetyl-[acyl-carrier protein] + Malonyl-[acyl-carrier protein] <=> Acetoacetyl-[acp]. Reaction R04355 (fabB1, fabB2, fabF1, fabF2, fabF3), as in step 1 of reaction sequence 1.
* Alternative to steps 3-4: Acetyl-CoA + Malonyl-[acyl-carrier protein] <=> Acetoacetyl-[acp]. Acetyl-CoA + Malonyl-[acyl-carrier protein] <=> Acetoacetyl-[acp] + CoA + CO2 (R10707, EC 2.3.1.180). Catalysed by 3-oxoacyl-[acyl-carrier-protein] synthase III: fabH1 (PputUW4_03890).

[Reaction sequence 56]
(1) D-Glucose 1-phosphate <=> dTDP-glucose. dTTP + D-Glucose 1-phosphate <=> Diphosphate + dTDP-glucose (R02328, EC 2.7.7.24). Catalysed by glucose-1-phosphate thymidylyltransferase: rfbA1 (PputUW4_01388), rfbA2 (PputUW4_03548).
(2) dTDP-glucose <=> dTDP-4-oxo-6-deoxy-D-glucose. dTDP-glucose <=> dTDP-4-oxo-6-deoxy-D-glucose + H2O (R06513, EC 4.2.1.46). Catalysed by dTDP-glucose 4,6-dehydratase: rfbB1 (PputUW4_01389), rfbB2 (PputUW4_03547).
(3) dTDP-4-oxo-6-deoxy-D-glucose <=> dTDP-4-dehydro-beta-L-rhamnose (R06514, EC 5.1.3.13). Catalysed by dTDP-4-dehydrorhamnose 3,5-epimerase: rfbC1 (PputUW4_00233), rfbC2 (PputUW4_03549), PputUW4_03901.
(4) dTDP-4-dehydro-beta-L-rhamnose <=> dTDP-L-rhamnose. dTDP-L-rhamnose + NADP+ <=> dTDP-4-dehydro-beta-L-rhamnose + NADPH + H+ (R02777, EC 1.1.1.133). Catalysed by dTDP-4-dehydrorhamnose reductase: rfbD1 (PputUW4_01375), rfbD2 (PputUW4_01387), rfbD3 (PputUW4_03550), rfbD4 (PputUW4_04842).

[Reaction sequence 57]
(1) Octanoyl-[acp] <=> [Lipoyl-carrier protein E2]-N6-octanoyl-L-lysine. Octanoyl-[acp] + Lipoyl-carrier protein E2 <=> [Lipoyl-carrier protein E2]-N6-octanoyl-L-lysine + Acyl-carrier protein (R12427, EC 2.3.1.181). Catalysed by lipoyl(octanoyl) transferase: lipB (PputUW4_04777).
(2) [Lipoyl-carrier protein E2]-N6-octanoyl-L-lysine <=> Enzyme N6-(dihydrolipoyl)lysine. [Lipoyl-carrier protein E2]-N6-octanoyl-L-lysine + [Fe-S] cluster scaffold protein carrying a [4Fe-4S]2+ cluster + 2 S-Adenosyl-L-methionine + 2 Reduced [2Fe-2S] ferredoxin + 8 H+ <=> Enzyme N6-(dihydrolipoyl)lysine + [Fe-S] cluster scaffold protein + 2 Hydrogen sulfide + 4 Fe2+ + 2 L-Methionine + 2 5'-Deoxyadenosine + 2 Oxidized [2Fe-2S] ferredoxin (R12423, EC 2.8.1.8). Catalysed by lipoyl synthase: lis1 (PputUW4_01862), lis2 (PputUW4_04776).
(3) From the substrate of step 1: Octanoyl-[acp] <=> [Glycine cleavage system H]-N6-octanoyl-L-lysine. Octanoyl-[acp] + Glycine cleavage system H <=> [Glycine cleavage system H]-N6-octanoyl-L-lysine + Acyl-carrier protein (R12428, EC 2.3.1.181). Catalysed by lipoyl(octanoyl) transferase: lipB.
(4) [Glycine cleavage system H]-N6-octanoyl-L-lysine <=> Dihydrolipoylprotein. [Glycine cleavage system H]-N6-octanoyl-L-lysine + [Fe-S] cluster scaffold protein carrying a [4Fe-4S]2+ cluster + 2 S-Adenosyl-L-methionine + 2 Reduced [2Fe-2S] ferredoxin + 8 H+ <=> Dihydrolipoylprotein + [Fe-S] cluster scaffold protein + 2 Hydrogen sulfide + 4 Fe2+ + 2 L-Methionine + 2 5'-Deoxyadenosine + 2 Oxidized [2Fe-2S] ferredoxin (R12424, EC 2.8.1.8). Catalysed by lipoyl synthase: lis1, lis2.

[Reaction sequence 58]
(1) Hydroxyproline <=> cis-4-Hydroxy-D-proline (R03296, EC 5.1.1.8). Catalysed by 4-hydroxyproline epimerase: PputUW4_03027.
(2) cis-4-Hydroxy-D-proline <=> 1-Pyrroline-4-hydroxy-2-carboxylate. cis-4-Hydroxy-D-proline + Acceptor <=> 1-Pyrroline-4-hydroxy-2-carboxylate + Reduced acceptor (R11428, EC 1.5.99.-). Catalysed by D-hydroxyproline dehydrogenase: PputUW4_03030.
(3) 1-Pyrroline-4-hydroxy-2-carboxylate <=> 2,5-Dioxopentanoate. 1-Pyrroline-4-hydroxy-2-carboxylate + H2O <=> 2,5-Dioxopentanoate + Ammonia (R02280, EC 3.5.4.22). Catalysed by 1-pyrroline-4-hydroxy-2-carboxylate deaminase: dapA2 (PputUW4_03028).
(4) 2,5-Dioxopentanoate <=> 2-Oxoglutarate. 2,5-Dioxopentanoate + NADP+ + H2O <=> 2-Oxoglutarate + NADPH + H+ (R00264, EC 1.2.1.26, 1.2.1.3). Catalysed by aldehyde dehydrogenase (NAD+): PputUW4_02736, PputUW4_02747; 2,5-dioxopentanoate dehydrogenase: PputUW4_02858, PputUW4_03029, aldH (PputUW4_03183), PputUW4_03991.

[Reaction sequence 59]
(1) GMP <=> Guanosine. GMP + H2O <=> Guanosine + Orthophosphate (R01227, EC 3.1.3.5, 3.1.3.-). Catalysed by 5'-nucleotidase: PputUW4_01419; 5'/3'-nucleotidase: surE1, surE2; GMP/IMP 5'-nucleotidase: PputUW4_00226.
(2) Guanosine <=> Guanine. Guanosine + Orthophosphate <=> Guanine + alpha-D-Ribose 1-phosphate (R02147, EC 2.4.2.1). Catalysed by purine-nucleoside/S-methyl-5'-thioadenosine phosphorylase / adenosine deaminase: PputUW4_04652; purine/pyrimidine-nucleoside phosphorylase: PputUW4_01471.
(3) Guanine <=> Xanthine. Guanine + H2O <=> Xanthine + Ammonia (R01676, EC 3.5.4.3). Catalysed by guanine deaminase: guaD (PputUW4_03602).
(4) Xanthine <=> Urate. Reaction R02103 (xdhA, xdhB), as in step 7 of reaction sequence 33.

[Reaction sequence 60]
(1) 1,6-Anhydro-N-acetyl-beta-muramate <=> N-Acetylmuramic acid 6-phosphate. ATP + 1,6-Anhydro-N-acetyl-beta-muramate + H2O <=> ADP + N-Acetylmuramic acid 6-phosphate (R12755, EC 2.7.1.170). Catalysed by anhydro-N-acetylmuramic acid kinase: anmK (PputUW4_04903).
(2) N-Acetylmuramic acid 6-phosphate <=> N-Acetylmuramate. N-Acetylmuramic acid 6-phosphate + H2O <=> N-Acetylmuramate + Orthophosphate (R11785, EC 3.1.3.105). Catalysed by N-acetyl-D-muramate 6-phosphate phosphatase: gph1 (PputUW4_01354).
(3) N-Acetylmuramate <=> N-Acetylmuramic acid alpha-1-phosphate. N-Acetylmuramate + ATP <=> N-Acetylmuramic acid alpha-1-phosphate + ADP (R11024, EC 2.7.1.221). Catalysed by N-acetylmuramate 1-kinase: PputUW4_03143, PputUW4_04934.
(4) N-Acetylmuramic acid alpha-1-phosphate <=> UDP-N-acetylmuramate. N-Acetylmuramic acid alpha-1-phosphate + UTP <=> UDP-N-acetylmuramate + Diphosphate (R11025, EC 2.7.7.99). Catalysed by N-acetyl-alpha-D-muramate 1-phosphate uridylyltransferase: PputUW4_04933.

[Reaction sequence 61]
(1) 3-Phospho-D-glycerate <=> 3-Phosphonooxypyruvate. 3-Phospho-D-glycerate + NAD+ <=> 3-Phosphonooxypyruvate + NADH + H+ (R01513, EC 1.1.1.95). Catalysed by D-3-phosphoglycerate dehydrogenase / 2-oxoglutarate reductase: serA2 (PputUW4_05182).
(2) 3-Phosphonooxypyruvate <=> O-Phospho-L-serine. O-Phospho-L-serine + 2-Oxoglutarate <=> 3-Phosphonooxypyruvate + L-Glutamate (R04173, EC 2.6.1.52). Catalysed by phosphoserine aminotransferase: serC.
(3) O-Phospho-L-serine <=> L-Serine. O-Phospho-L-serine + H2O <=> L-Serine + Orthophosphate (R00582, EC 3.1.3.3). Catalysed by phosphoserine phosphatase: serB (PputUW4_00434); phosphoserine / homoserine phosphotransferase: thrH.

[Reaction sequence 62]
(1) Chorismate <=> Prephenate (R01715, EC 5.4.99.5). Catalysed by chorismate mutase: PputUW4_01885; chorismate mutase / prephenate dehydratase: pheA (PputUW4_01360).
(2) Prephenate <=> Phenylpyruvate. Prephenate <=> Phenylpyruvate + H2O + CO2 (R01373, EC 4.2.1.51, 4.2.1.91). Catalysed by cyclohexadienyl dehydratase: pheC (PputUW4_03490); chorismate mutase / prephenate dehydratase: pheA.

Name of this pathway: Metabolic pathways - Pseudomonas sp. UW4
KEGG pathway ppuu01100
